One subsystem of KBase model GCF_000009605.1, a genome-scale metabolic model of Buchnera aphidicola str. APS (Acyrthosiphon pisum): 3 reactions and 3 genes.
The model file names no subsystems; reactions are grouped by the subsystem or pathway that their identifiers have in BiGG, VMH, KEGG or MetaCyc, so a group may be only a fragment of its pathway.

1. AMP,sulfite:thioredoxin-disulfide oxidoreductase(adenosine-5'-phosphosulfate-forming), EC 1.8.4.10
   APS + trdrd -> AMP + H+ + Sulfite + trdox  (cytosol)
   Genes: BU426

2. hydrogen-sulfide:NADP+ oxidoreductase, EC 1.8.1.2, 1.8.2.2
   3 H2O + 3 NADP + H2S <-> 3 NADPH + 3 H+ + Sulfite  (cytosol)
   Genes: BU428 and BU427

3. adenosine 3',5'-bisphosphate,sulfite:oxidized-thioredoxin oxidoreductase (3'-phosphoadenosine-5'-phosphosulfate -forming), EC 1.8.4.8
   3-phosphoadenylylsulfate + trdrd -> Adenosine 3-5-bisphosphate + H+ + Sulfite + trdox  (cytosol)
   Genes: BU426

Subsystem: Sulfur metabolism